# Metabolic pathways - Yersinia pseudotuberculosis ATCC 6904 (part 8 of 9)
KEGG pathway ypq01100
Organism: Yersinia pseudotuberculosis ATCC 6904 (Prokaryotes > Bacteria > Enterobacteria > Yersinia)
The steps and any description are KEGG's general ones. This genome's genes are matched to them by orthology.

Further reactions:
* Nicotinate D-ribonucleotide <=> Nicotinate. Nicotinate D-ribonucleotide + Diphosphate + ADP + Orthophosphate <=> Nicotinate + 5-Phospho-alpha-D-ribose 1-diphosphate + ATP + H2O + H+ (R01724, EC 6.3.4.21). Catalysed by nicotinate phosphoribosyltransferase: pncB (DJ40_786).
* Nicotinate <=> Nicotinamide. Nicotinamide + H2O <=> Nicotinate + Ammonia (R01268, EC 3.5.1.19). Catalysed by nicotinamidase/pyrazinamidase: DJ40_219.
* Nicotinate D-ribonucleotide <=> Deamino-NAD+. Deamino-NAD+ + H2O <=> AMP + Nicotinate D-ribonucleotide (R03004, EC 3.6.1.22, 3.6.1.9). Catalysed by NAD+ diphosphatase: DJ40_2119; nucleoside triphosphate diphosphatase: mazG.
* Nicotinate D-ribonucleotide <=> Nicotinate D-ribonucleoside. Nicotinate D-ribonucleotide + H2O <=> Nicotinate D-ribonucleoside + Orthophosphate (R03346, EC 3.1.3.5). Catalysed by 5'-nucleotidase: DJ40_1151; 5'/3'-nucleotidase: surE; 5'-nucleotidase / UDP-sugar diphosphatase: DJ40_1339.
* Nicotinate D-ribonucleoside <=> Nicotinate. Nicotinate D-ribonucleoside + Orthophosphate <=> Nicotinate + alpha-D-Ribose 1-phosphate + H+ (R02295, EC 2.4.2.1). Catalysed by purine-nucleoside phosphorylase: xapA; purine-nucleoside phosphorylase: deoD.
* NAD+ <=> NADP+. ATP + NAD+ <=> ADP + NADP+ (R00104, EC 2.7.1.23). Catalysed by NAD+ kinase: DJ40_1107.
* NAD+ <=> NADP+. NADPH + NAD+ <=> NADP+ + NADH (R00112, EC 1.6.1.1). Catalysed by NAD(P) transhydrogenase: DJ40_2303.
* NAD+ <=> Nicotinamide. NAD+ + Histone N6-acetyl-L-lysine + H2O <=> Nicotinamide + Histone-L-lysine + O-Acetyl-ADP-ribose + H+ (R10633, EC 2.3.1.286). Catalysed by NAD-dependent protein deacetylase/lipoamidase: DJ40_4096.
* NAD+ <=> Nicotinamide. NAD+ + Protein N6-acetyl-L-lysine + H2O <=> Nicotinamide + Protein lysine + O-Acetyl-ADP-ribose + H+ (R10634, EC 2.3.1.286). Catalysed by NAD-dependent protein deacetylase/lipoamidase: DJ40_4096.
* NAD+ <=> NADP+. NADPH + NAD+ + H+ <=> NADP+ + NADH + H+ (R13176, EC 7.1.1.1). Catalysed by proton-translocating NAD(P)+ transhydrogenase subunit alpha: pntA (DJ40_81); proton-translocating NAD(P)+ transhydrogenase subunit beta: pntB (DJ40_82).
* dGDP <=> dGTP. dGTP + Pyruvate <=> dGDP + Phosphoenolpyruvate (R01858, EC 2.7.1.40). Catalysed by pyruvate kinase: pyk.
* dGDP <=> dGMP. ATP + dGMP <=> ADP + dGDP (R02090, EC 2.7.4.8). Catalysed by guanylate kinase: gmk.
* dCDP <=> dCMP. ATP + dCMP <=> ADP + dCDP (R01665, EC 2.7.4.25). Catalysed by CMP/dCMP kinase: cmk.
* L-Alanine <=> D-Alanine (R00401, EC 5.1.1.1). Catalysed by alanine racemase: alr (DJ40_2033), alr.
* Formate <=> CO2. Formate + NAD+ <=> H+ + CO2 + NADH (R00519, EC 1.17.1.9). Catalysed by formate dehydrogenase major subunit: DJ40_2498, DJ40_2499; formate dehydrogenase iron-sulfur subunit: fdxH (DJ40_2500); formate dehydrogenase subunit gamma: DJ40_2501.
* L-Arginine <=> D-Arginine (R00567, EC 5.1.1.10). Catalysed by amino-acid racemase: DJ40_3919; amino-acid racemase: alr.
* Indole <=> L-Tryptophan. L-Serine + Indole <=> L-Tryptophan + H2O (R00674, EC 4.2.1.20). Catalysed by tryptophan synthase alpha chain: trpA; tryptophan synthase beta chain: trpB.
* Pyridoxal phosphate <=> Pyridoxamine phosphate. Pyridoxamine phosphate + H2O + Oxygen <=> Pyridoxal phosphate + Ammonia + Hydrogen peroxide (R00277, EC 1.4.3.5). Catalysed by pyridoxamine 5'-phosphate oxidase: pdxH.
* Pyridoxamine phosphate <=> Pyridoxamine. ATP + Pyridoxamine <=> ADP + Pyridoxamine phosphate (R02493, EC 2.7.1.35). Catalysed by pyridoxine kinase: DJ40_23.
* D-Gluconic acid <=> 6-Phospho-D-gluconate. ATP + D-Gluconic acid <=> ADP + 6-Phospho-D-gluconate (R01737, EC 2.7.1.12). Catalysed by gluconokinase: DJ40_2598, DJ40_3971.
* 2-Dehydro-3-deoxy-D-gluconate <=> (4S)-4,6-Dihydroxy-2,5-dioxohexanoate. 2-Dehydro-3-deoxy-D-gluconate + NAD+ <=> (4S)-4,6-Dihydroxy-2,5-dioxohexanoate + NADH + H+ (R01542, EC 1.1.1.127). Catalysed by 2-dehydro-3-deoxy-D-gluconate 5-dehydrogenase: kduD (DJ40_3396), kduD (DJ40_4216).
* O-Phospho-L-serine <=> L-Cysteine. O-Phospho-L-serine + Hydrogen sulfide <=> L-Cysteine + Orthophosphate (R07274, EC 2.5.1.47). Catalysed by cysteine synthase: DJ40_1389, DJ40_2538, cysK.
* Thiamine <=> Thiamin monophosphate. ATP + Thiamine <=> ADP + Thiamin monophosphate (R02134, EC 2.7.1.89). Catalysed by thiamine kinase: thiK (DJ40_4084).
* Thymine <=> Thymidine. Thymidine + Orthophosphate <=> Thymine + 2-Deoxy-D-ribose 1-phosphate (R01570, EC 2.4.2.2, 2.4.2.4). Catalysed by thymidine phosphorylase: deoA (DJ40_1790); purine/pyrimidine-nucleoside phosphorylase: DJ40_1446.
* Thymidine <=> dTMP. ATP + Thymidine <=> ADP + dTMP (R01567, EC 2.7.1.21). Catalysed by thymidine kinase: DJ40_202.
* dTTP <=> dTMP. dTTP + H2O <=> dTMP + Diphosphate (R11323, EC 3.6.1.9, 3.6.1.-). Catalysed by nucleoside triphosphate diphosphatase: mazG; nucleoside triphosphate pyrophosphatase: maf.
* dTMP <=> Thymine. dTMP + H2O <=> Thymine + 2-Deoxy-D-ribose 1-phosphate (R12956, EC 3.2.2.10). Catalysed by pyrimidine/purine-5'-nucleotide nucleosidase: DJ40_3468.
* Thymidine <=> dTMP. dTMP + H2O <=> Thymidine + Orthophosphate (R01569, EC 3.1.3.5, 3.1.3.89, 3.1.3.-). Catalysed by 5'-nucleotidase: DJ40_1151; 5'/3'-nucleotidase: surE; 5'-deoxynucleotidase: yfbR; pyrimidine 5'-nucleotidase: DJ40_88; 5'-nucleotidase / UDP-sugar diphosphatase: DJ40_1339.
* 7,8-Diaminononanoate <=> 8-Amino-7-(carboxyamino)nonanoate. 7,8-Diaminononanoate + CO2 <=> 8-Amino-7-(carboxyamino)nonanoate (R12933, EC 6.3.3.3). Catalysed by dethiobiotin synthetase: bioD.
* 3-Hydroxypimeloyl-CoA <=> 3-Oxopimeloyl-CoA. 3-Hydroxypimeloyl-CoA + NAD+ <=> 3-Oxopimeloyl-CoA + NADH + H+ (R05305, EC 1.1.1.35). Catalysed by 3-hydroxyacyl-CoA dehydrogenase / enoyl-CoA hydratase / 3-hydroxybutyryl-CoA epimerase: fadJ; 3-hydroxyacyl-CoA dehydrogenase / enoyl-CoA hydratase / 3-hydroxybutyryl-CoA epimerase / enoyl-CoA isomerase: fadB.
* 3-Oxopimeloyl-CoA <=> Glutaryl-CoA. 3-Oxopimeloyl-CoA + CoA <=> Glutaryl-CoA + Acetyl-CoA (R05586, EC 2.3.1.16). Catalysed by acetyl-CoA acyltransferase: fadA, fadI.
* Biotin <=> Biotinyl-5'-AMP. ATP + Biotin <=> Diphosphate + Biotinyl-5'-AMP (R01074, EC 6.3.4.15). Catalysed by BirA family transcriptional regulator, biotin operon repressor / biotin---[acetyl-CoA-carboxylase] ligase: birA (DJ40_2143).
* Biotinyl-5'-AMP <=> Holo-[carboxylase]. Biotinyl-5'-AMP + Apo-[carboxylase] <=> AMP + Holo-[carboxylase] (R05145, EC 6.3.4.15). Catalysed by BirA family transcriptional regulator, biotin operon repressor / biotin---[acetyl-CoA-carboxylase] ligase: birA.
* Allantoate <=> (S)-Ureidoglycine. Allantoate + H2O <=> (S)-Ureidoglycine + Ammonia + CO2 (R02423, EC 3.5.3.9). Catalysed by allantoate deiminase: DJ40_1494.
* Urea <=> HCO3-. Urea + 2 H2O <=> HCO3- + 2 Ammonia (R13420, EC 3.5.1.5). Catalysed by urease subunit alpha: ureC (DJ40_3547); urease subunit beta: ureB (DJ40_3546); urease subunit gamma: ureA (DJ40_3545).
* HCO3- <=> CO2. HCO3- + H+ <=> CO2 + H2O (R10092, EC 4.2.1.1). Catalysed by carbonic anhydrase: can (DJ40_1648), DJ40_3410.
* (S)-Ureidoglycine <=> Glycine. (S)-Ureidoglycine + Glyoxylate <=> Glycine + Oxalureate (R10908, EC 2.6.1.112). Catalysed by (S)-ureidoglycine---glyoxylate transaminase: DJ40_1495.
* Starch <=> Dextrin. Starch <=> Dextrin + Maltose (R02112, EC 3.2.1.1). Catalysed by alpha-amylase: malS (DJ40_2479).
* Maltodextrin <=> Maltose. Maltodextrin + H2O <=> Maltose (R11262, EC 3.2.1.1). Catalysed by alpha-amylase: malS.
* Maltose <=> D-Glucose. Maltose + H2O <=> 2 D-Glucose (R00028, EC 3.2.1.20). Catalysed by alpha-glucosidase: DJ40_1436, DJ40_3386.
* Maltose <=> D-Glucose. Amylose + n D-Glucose <=> n Maltose (R05196, EC 2.4.1.25). Catalysed by 4-alpha-glucanotransferase: malQ.
* Tetrahydrobiopterin <=> 7,8-Dihydrobiopterin. Tetrahydrobiopterin + NADP+ <=> 7,8-Dihydrobiopterin + NADPH + H+ (R11765, EC 1.5.1.3). Catalysed by dihydrofolate reductase: folA.
* O-Acetyl-L-serine <=> S-Sulfo-L-cysteine. O-Acetyl-L-serine + Thiosulfate <=> S-Sulfo-L-cysteine + Acetate (R03132, EC 2.5.1.144). Catalysed by S-sulfo-L-cysteine synthase (O-acetyl-L-serine-dependent): cysM (DJ40_3805).
* Naringenin <=> Naringenin 7-O-beta-D-glucoside. Naringenin 7-O-beta-D-glucoside + H2O <=> Naringenin + beta-D-Glucose (R13081, EC 3.2.1.21). Catalysed by beta-glucosidase: bglB, DJ40_2982.
* N-Acetylneuraminate <=> N-Acetyl-D-mannosamine. N-Acetylneuraminate <=> N-Acetyl-D-mannosamine + Pyruvate (R01811, EC 4.1.3.3). Catalysed by N-acetylneuraminate lyase: DJ40_3794.
* L-2,4-Diaminobutanoate <=> 1,3-Diaminopropane. L-2,4-Diaminobutanoate <=> 1,3-Diaminopropane + CO2 (R07650, EC 4.1.1.86). Catalysed by L-2,4-diaminobutyrate decarboxylase: DJ40_671.
* (S)-4-Hydroxymandelonitrile <=> Dhurrin. Dhurrin + H2O <=> (S)-4-Hydroxymandelonitrile + beta-D-Glucose (R10035, EC 3.2.1.21). Catalysed by beta-glucosidase: bglB, DJ40_2982.
* Galactosylceramide <=> Sulfatide. Sulfatide + H2O <=> Galactosylceramide + Sulfate (R04856, EC 3.1.6.1). Catalysed by arylsulfatase: DJ40_3393.
* Reduced FMN <=> FMN. Reduced FMN + NADP+ <=> FMN + NADPH + H+ (R05706, EC 1.5.1.38). Catalysed by FMN reductase: ssuE.
* Reduced FMN <=> Prenylated FMNH2. Dimethylallyl phosphate + Reduced FMN <=> Prenylated FMNH2 + Orthophosphate (R11225, EC 2.5.1.129). Catalysed by flavin prenyltransferase: DJ40_3933.
* 2-Hydroxyhepta-2,4-dienedioate <=> 2,4-Dihydroxyhept-2-enedioate. 2-Hydroxyhepta-2,4-dienedioate + H2O <=> 2,4-Dihydroxyhept-2-enedioate (R06897, EC 4.2.1.-). Catalysed by 2-oxo-hept-3-ene-1,7-dioate hydratase: hpaH (DJ40_581).
* 2-Oxohept-3-enedioate <=> 2,4-Dihydroxyhept-2-enedioate. 2-Oxohept-3-enedioate + H2O <=> 2,4-Dihydroxyhept-2-enedioate (R04132, EC 4.2.1.-). Catalysed by 2-oxo-hept-3-ene-1,7-dioate hydratase: hpaH.
* L-Ribulose 5-phosphate <=> L-Ribulose. ATP + L-Ribulose <=> ADP + L-Ribulose 5-phosphate (R02439, EC 2.7.1.16). Catalysed by L-ribulokinase: araB.
* S-(Hydroxymethyl)glutathione <=> S-Formylglutathione. S-(Hydroxymethyl)glutathione + NAD+ <=> S-Formylglutathione + NADH + H+ (R06983, EC 1.1.1.284). Catalysed by S-(hydroxymethyl)glutathione dehydrogenase / alcohol dehydrogenase: DJ40_695.
* S-Formylglutathione <=> Formate. S-Formylglutathione + H2O <=> Formate + Glutathione (R00527, EC 3.1.2.12). Catalysed by S-formylglutathione hydrolase: fghA (DJ40_696).
* 5,6,7,8-Tetrahydromethanopterin + Formaldehyde <=> 5,10-Methylenetetrahydromethanopterin. 5,6,7,8-Tetrahydromethanopterin + Formaldehyde <=> 5,10-Methylenetetrahydromethanopterin + H2O (R08058, EC 4.2.1.147). Catalysed by 5,6,7,8-tetrahydromethanopterin hydro-lyase: fae (DJ40_4039).
* Molybdoenzyme molybdenum cofactor <=> Guanylyl molybdenum cofactor. Molybdoenzyme molybdenum cofactor + GTP <=> Guanylyl molybdenum cofactor + Diphosphate (R11581, EC 2.7.7.77). Catalysed by molybdenum cofactor guanylyltransferase: mobA (DJ40_2408).
* 5-Oxoproline <=> L-Glutamate. ATP + 5-Oxoproline + 2 H2O <=> ADP + Orthophosphate + L-Glutamate (R00251, EC 3.5.2.9). Catalysed by 5-oxoprolinase (ATP-hydrolysing) subunit A: DJ40_3582; 5-oxoprolinase (ATP-hydrolysing) subunit B: DJ40_3580; 5-oxoprolinase (ATP-hydrolysing) subunit C: DJ40_3581.
* Propanoate <=> Propanoyl-CoA. ATP + Propanoate + CoA <=> AMP + Diphosphate + Propanoyl-CoA (R00925, EC 6.2.1.1). Catalysed by acetyl-CoA synthetase: acs.
* Propanoate <=> Propanoyl phosphate. ATP + Propanoate <=> ADP + Propanoyl phosphate (R01353, EC 2.7.2.1). Catalysed by acetate kinase: ackA.
* D-Galactosamine 6-phosphate <=> D-Tagatose 6-phosphate. D-Galactosamine 6-phosphate + H2O <=> D-Tagatose 6-phosphate + Ammonia (R08365, EC 3.5.99.-). Catalysed by D-galactosamine 6-phosphate deaminase/isomerase: DJ40_3402.
* D-Tagatose 6-phosphate <=> D-Tagatose 1,6-bisphosphate. D-Tagatose 6-phosphate + ATP <=> D-Tagatose 1,6-bisphosphate + ADP (R03236, EC 2.7.1.11). Catalysed by 6-phosphofructokinase 1: pfkA.
* D-Tagatose 1,6-bisphosphate <=> D-Glyceraldehyde 3-phosphate. D-Tagatose 1,6-bisphosphate <=> Glycerone phosphate + D-Glyceraldehyde 3-phosphate (R01069, EC 4.1.2.40). Catalysed by tagatose 1,6-diphosphate aldolase GatY/KbaY: DJ40_3391; D-tagatose-1,6-bisphosphate aldolase subunit GatZ/KbaZ: DJ40_3403.
* D-Tagatose 6-phosphate <=> D-Tagatose 1,6-bisphosphate. CTP + D-Tagatose 6-phosphate <=> CDP + D-Tagatose 1,6-bisphosphate (R03237, EC 2.7.1.11). Catalysed by 6-phosphofructokinase 1: pfkA.
* D-Tagatose 6-phosphate <=> D-Tagatose 1,6-bisphosphate. UTP + D-Tagatose 6-phosphate <=> UDP + D-Tagatose 1,6-bisphosphate (R03238, EC 2.7.1.11). Catalysed by 6-phosphofructokinase 1: pfkA.
* D-Tagatose 6-phosphate <=> D-Tagatose 1,6-bisphosphate. ITP + D-Tagatose 6-phosphate <=> IDP + D-Tagatose 1,6-bisphosphate (R03239, EC 2.7.1.11). Catalysed by 6-phosphofructokinase 1: pfkA.
* myo-Inositol 4-phosphate <=> myo-Inositol. myo-Inositol 4-phosphate + H2O <=> myo-Inositol + Orthophosphate (R01186, EC 3.1.3.25). Catalysed by myo-inositol-1(or 4)-monophosphatase: suhB.
* Glycerone <=> Glycerone phosphate. Phosphoenolpyruvate + Glycerone <=> Pyruvate + Glycerone phosphate (R01012, EC 2.7.1.121). Catalysed by phosphoenolpyruvate---glycerone phosphotransferase subunit DhaK: DJ40_1591; phosphoenolpyruvate---glycerone phosphotransferase subunit DhaL: dhaL (DJ40_1590).
* Agmatine <=> N-Carbamoylputrescine. Agmatine + H2O <=> N-Carbamoylputrescine + Ammonia (R01416, EC 3.5.3.12). Catalysed by agmatine deiminase: aguA (DJ40_3300).
* N-Carbamoylputrescine <=> Putrescine. N-Carbamoylputrescine + H2O <=> Putrescine + CO2 + Ammonia (R01152, EC 3.5.1.53). Catalysed by N-carbamoylputrescine amidase: aguB (DJ40_3301).
* Putrescine <=> N-Acetylputrescine. Acetyl-CoA + Putrescine <=> CoA + N-Acetylputrescine (R01154, EC 2.3.1.57). Catalysed by diamine N-acetyltransferase: speG (DJ40_3744).
* 3,4-Dihydroxymandelaldehyde <=> 3,4-Dihydroxyphenylethyleneglycol. 3,4-Dihydroxyphenylethyleneglycol + NAD+ <=> 3,4-Dihydroxymandelaldehyde + NADH + H+ (R04880, EC 1.1.1.1). Catalysed by S-(hydroxymethyl)glutathione dehydrogenase / alcohol dehydrogenase: DJ40_695; acetaldehyde dehydrogenase / alcohol dehydrogenase: adhE.
* Creatinine <=> N-Methylhydantoin. Creatinine + H2O <=> N-Methylhydantoin + Ammonia (R02922, EC 3.5.4.21). Catalysed by cytosine/creatinine deaminase: codA.
* L-Glutamate 5-semialdehyde <=> L-Glutamate. L-Glutamate 5-semialdehyde + NAD+ + H2O <=> L-Glutamate + NADH + H+ (R00245, EC 1.2.1.88). Catalysed by RHH-type transcriptional regulator, proline utilization regulon repressor / proline dehydrogenase / delta 1-pyrroline-5-carboxylate dehydrogenase: putA.
* 3'-Phosphoadenylyl sulfate <=> Adenylyl sulfate. 3'-Phosphoadenylyl sulfate + H2O <=> Adenylyl sulfate + Orthophosphate (R00508, EC 3.1.3.7). Catalysed by 3'(2'), 5'-bisphosphate nucleotidase: cysQ (DJ40_1957).
* Parapyruvate <=> Pyruvate. Parapyruvate <=> 2 Pyruvate (R00008, EC 4.1.3.17). Catalysed by 4-hydroxy-4-methyl-2-oxoglutarate aldolase: ligK (DJ40_2345).
* Galactitol <=> D-Tagatose. Galactitol + NAD+ <=> D-Tagatose + NADH + H+ (R02928, EC 1.1.1.16). Catalysed by galactitol 2-dehydrogenase / sorbitol dehydrogenase: DJ40_910.
* D-Galactose <=> D-Tagatose (R13545, EC 5.3.1.4). Catalysed by L-arabinose isomerase: araA.
* Lactose <=> alpha-D-Glucose + D-Galactose. Lactose + H2O <=> alpha-D-Glucose + D-Galactose (R01678, EC 3.2.1.23). Catalysed by beta-galactosidase: lacZ (DJ40_4151).
* Raffinose <=> Sucrose. Raffinose + H2O <=> D-Galactose + Sucrose (R01103, EC 3.2.1.22). Catalysed by alpha-galactosidase: rafA (DJ40_618).
* Melibiose <=> D-Glucose. Melibiose + H2O <=> D-Galactose + D-Glucose (R01101, EC 3.2.1.22). Catalysed by alpha-galactosidase: rafA.
* D-Gal alpha 1->6D-Gal alpha 1->6D-Glucose <=> D-Galactose. D-Gal alpha 1->6D-Gal alpha 1->6D-Glucose + H2O <=> D-Galactose + Melibiose (R05549, EC 3.2.1.22). Catalysed by alpha-galactosidase: rafA.
* Raffinose <=> Stachyose. Stachyose + H2O <=> Raffinose + D-Galactose (R03634, EC 3.2.1.22). Catalysed by alpha-galactosidase: rafA.
* sn-Glycerol 3-phosphate <=> Glycerone phosphate. sn-Glycerol 3-phosphate + NAD+ <=> Glycerone phosphate + NADH + H+ (R00842, EC 1.1.1.94). Catalysed by glycerol-3-phosphate dehydrogenase (NAD(P)+): DJ40_2358.
* sn-Glycerol 3-phosphate <=> Glycerone phosphate. sn-Glycerol 3-phosphate + NADP+ <=> Glycerone phosphate + NADPH + H+ (R00844, EC 1.1.1.94). Catalysed by glycerol-3-phosphate dehydrogenase (NAD(P)+): DJ40_2358.
* sn-Glycerol 3-phosphate <=> Glycerol. ATP + Glycerol <=> ADP + sn-Glycerol 3-phosphate (R00847, EC 2.7.1.30). Catalysed by glycerol kinase: DJ40_1555, glpK (DJ40_2337).
* sn-Glycerol 3-phosphate <=> Glycerone phosphate. sn-Glycerol 3-phosphate + FAD <=> Glycerone phosphate + FADH2 (R00848, EC 1.1.5.3). Catalysed by glycerol-3-phosphate dehydrogenase: glpA (DJ40_2211), DJ40_2613; glycerol-3-phosphate dehydrogenase subunit B: glpB (DJ40_2210); glycerol-3-phosphate dehydrogenase subunit C: glpC (DJ40_2209).
* sn-Glycerol 3-phosphate <=> 1-Acyl-sn-glycerol 3-phosphate. Acyl phosphate + sn-Glycerol 3-phosphate <=> 1-Acyl-sn-glycerol 3-phosphate + Orthophosphate (R12241, EC 2.3.1.275). Catalysed by acyl phosphate:glycerol-3-phosphate acyltransferase: plsY (DJ40_3010).
* 1-Organyl-2-lyso-sn-glycero-3-phosphocholine <=> 1-Radyl-2-acyl-sn-glycero-3-phosphocholine. 1-Radyl-2-acyl-sn-glycero-3-phosphocholine + H2O <=> 1-Organyl-2-lyso-sn-glycero-3-phosphocholine + Carboxylate (R07387, EC 3.1.1.4). Catalysed by phospholipase A1/A2: pldA.
* 1,2-Diacyl-sn-glycerol <=> Phosphatidate. ATP + 1,2-Diacyl-sn-glycerol <=> ADP + Phosphatidate (R02240, EC 2.7.1.107). Catalysed by diacylglycerol kinase (ATP): dgkA (DJ40_2040).
* N-Acetyl-D-glucosamine 6-phosphate <=> D-Glucosamine 6-phosphate. N-Acetyl-D-glucosamine 6-phosphate + H2O <=> D-Glucosamine 6-phosphate + Acetate (R02059, EC 3.5.1.25). Catalysed by N-acetylglucosamine-6-phosphate deacetylase: nagA (DJ40_1149).
* N-Acetyl-D-glucosamine 6-phosphate <=> N-Acetyl-D-mannosamine 6-phosphate (R02087, EC 5.1.3.9). Catalysed by N-acylglucosamine-6-phosphate 2-epimerase: DJ40_3795.
* N-Acetyl-D-glucosamine 6-phosphate <=> N-Acetylmuramic acid 6-phosphate. (R)-Lactate + N-Acetyl-D-glucosamine 6-phosphate <=> N-Acetylmuramic acid 6-phosphate + H2O (R08555, EC 4.2.1.126). Catalysed by N-acetylmuramic acid 6-phosphate etherase: murQ (DJ40_3661).
* 3-(Methylthio)propanoate <=> 1,2-Dihydroxy-5-(methylthio)pent-1-en-3-one. 1,2-Dihydroxy-5-(methylthio)pent-1-en-3-one + Oxygen <=> 3-(Methylthio)propanoate + Formate + CO (R07363, EC 1.13.11.53). Catalysed by 1,2-dihydroxy-3-keto-5-methylthiopentene dioxygenase: mtnD.
* Phytic acid <=> Inositol 1,2,3,5,6-pentakisphosphate. Phytic acid + H2O <=> Inositol 1,2,3,5,6-pentakisphosphate + Orthophosphate (R03372, EC 3.1.3.26). Catalysed by 4-phytase / acid phosphatase: appA.
* Lactosylceramide <=> Globotriaosylceramide. H2O + Globotriaosylceramide <=> D-Galactose + Lactosylceramide (R05961, EC 3.2.1.22). Catalysed by alpha-galactosidase: rafA.
* Globotriaosylceramide <=> Globoside. H2O + Globoside <=> N-Acetyl-D-galactosamine + Globotriaosylceramide (R05963, EC 3.2.1.52). Catalysed by hexosaminidase: chb.
* GM3 <=> GM2. GM2 + H2O <=> GM3 + N-Acetyl-D-galactosamine (R06004, EC 3.2.1.52). Catalysed by hexosaminidase: chb.
* Pectate <=> 4-(4-Deoxy-alpha-D-gluc-4-enuronosyl)-D-galacturonate. Pectate <=> 4-(4-Deoxy-alpha-D-gluc-4-enuronosyl)-D-galacturonate + Pectate (R02361, EC 4.2.2.2, 4.2.2.9). Catalysed by pectate lyase: pelY (DJ40_2560); pectate disaccharide-lyase: DJ40_4215.
* 4-(4-Deoxy-alpha-D-gluc-4-enuronosyl)-D-galacturonate <=> 5-Dehydro-4-deoxy-D-glucuronate. 4-(4-Deoxy-alpha-D-gluc-4-enuronosyl)-D-galacturonate <=> 2 5-Dehydro-4-deoxy-D-glucuronate (R04382, EC 4.2.2.6). Catalysed by oligogalacturonide lyase: ogl (DJ40_4205).
* 5-Dehydro-4-deoxy-D-glucuronate <=> (4S)-4,6-Dihydroxy-2,5-dioxohexanoate (R04383, EC 5.3.1.17). Catalysed by 4-deoxy-L-threo-5-hexosulose-uronate ketol-isomerase: kduI (DJ40_4217).
* Digalacturonate <=> 4-Deoxy-L-threo-hex-4-enopyranuronate. Digalacturonate <=> 4-Deoxy-L-threo-hex-4-enopyranuronate + D-Galacturonate (R13198, EC 4.2.2.6). Catalysed by oligogalacturonide lyase: ogl.
* 4-Deoxy-L-threo-hex-4-enopyranuronate <=> 5-Dehydro-4-deoxy-D-glucuronate (R13196, EC 4.2.99.25). Catalysed by unsaturated pyranuronate lyase: DJ40_4218.
* CDP-diacylglycerol <=> Phosphatidylglycerophosphate. CDP-diacylglycerol + sn-Glycerol 3-phosphate <=> CMP + Phosphatidylglycerophosphate (R01801, EC 2.7.8.5). Catalysed by CDP-diacylglycerol---glycerol-3-phosphate 3-phosphatidyltransferase: pgsA (DJ40_481).
* Phosphatidylglycerophosphate <=> Phosphatidylglycerol. Phosphatidylglycerophosphate + H2O <=> Phosphatidylglycerol + Orthophosphate (R02029, EC 3.1.3.27). Catalysed by phosphatidylglycerophosphatase A: pgpA (DJ40_1419); phosphatidylglycerophosphatase B: pgpB (DJ40_159).
* Cardiolipin <=> Phosphatidylglycerol. 2 Phosphatidylglycerol <=> Cardiolipin + Glycerol (R07390, EC 2.7.8.-). Catalysed by cardiolipin synthase A/B: cls (DJ40_191).
* D-Glucose 6-phosphate <=> D-Glucose. ATP + D-Glucose <=> ADP + D-Glucose 6-phosphate (R00299, EC 2.7.1.2). Catalysed by glucokinase: glk.
* D-Glucose 6-phosphate <=> D-Fructose 6-phosphate (R00771, EC 5.3.1.9). Catalysed by glucose-6-phosphate isomerase: pgi.
* Lactosylceramide <=> Glucosylceramide. Lactosylceramide + H2O <=> Glucosylceramide + D-Galactose (R03355, EC 3.2.1.23). Catalysed by beta-galactosidase: lacZ.
* Lactosylceramide sulfate <=> Gangliotriaosylceramide-II3 sulfate. Gangliotriaosylceramide-II3 sulfate + H2O <=> Lactosylceramide sulfate + N-Acetyl-D-galactosamine (R12963, EC 3.2.1.52). Catalysed by hexosaminidase: chb.
* Glutathione <=> Cys-Gly. Glutathione + H2O <=> Cys-Gly + L-Glutamate (R00494, EC 3.4.19.13). Catalysed by gamma-glutamyltranspeptidase / glutathione hydrolase: ggt (DJ40_1434).
* Cys-Gly <=> Glycine + L-Cysteine. Cys-Gly + H2O <=> L-Cysteine + Glycine (R00899, EC 3.4.11.1, 3.4.11.2, 3.4.11.23, 3.4.13.-). Catalysed by leucyl aminopeptidase: pepA (DJ40_1856); aminopeptidase N: pepN (DJ40_785); dipeptidase D: pepD (DJ40_1461); PepB aminopeptidase: pepB (DJ40_3692).
* Glutathione <=> (5-L-Glutamyl)-L-amino acid. Glutathione + L-Amino acid <=> Cys-Gly + (5-L-Glutamyl)-L-amino acid (R01262, EC 2.3.2.2). Catalysed by gamma-glutamyltranspeptidase / glutathione hydrolase: ggt.
* Glutathione <=> R-S-Glutathione. RX + Glutathione <=> Halide + R-S-Glutathione (R03522, EC 2.5.1.18). Catalysed by glutathione S-transferase: gst (DJ40_24), DJ40_883.
* R-S-Glutathione <=> R-S-Cysteinylglycine. R-S-Glutathione + H2O <=> R-S-Cysteinylglycine + L-Glutamate (R03916, EC 2.3.2.2). Catalysed by gamma-glutamyltranspeptidase / glutathione hydrolase: ggt.
* R-S-Cysteinylglycine <=> S-Substituted L-cysteine. R-S-Cysteinylglycine + H2O <=> S-Substituted L-cysteine + Glycine (R04951, EC 3.4.11.1, 3.4.11.2, 3.4.11.23, 3.4.13.-). Catalysed by leucyl aminopeptidase: pepA; aminopeptidase N: pepN; dipeptidase D: pepD; PepB aminopeptidase: pepB.
* Glutathione disulfide <=> Glutathione. 2 Glutathione + NADP+ <=> Glutathione disulfide + NADPH + H+ (R00115, EC 1.8.1.7). Catalysed by glutathione reductase (NADPH): gor (DJ40_2577).
* Glutathione disulfide <=> Glutathione. Hydrogen peroxide + 2 Glutathione <=> Glutathione disulfide + 2 H2O (R00274, EC 1.11.1.9). Catalysed by glutathione peroxidase: DJ40_4253.
* Glutathione disulfide <=> Glutathione. 2 Glutathione + ROOH <=> Glutathione disulfide + H2O + ROH (R12578, EC 1.11.1.27). Catalysed by glutathione-dependent peroxiredoxin: DJ40_2304.
* Peptide <=> L-Proline. Peptide + H2O <=> L-Proline + Peptide (R00135, EC 3.4.11.5). Catalysed by proline iminopeptidase: pip (DJ40_565).
* (R)-Malate <=> Pyruvate. (R)-Malate + NAD+ <=> Pyruvate + CO2 + NADH + H+ (R00215, EC 1.1.1.83). Catalysed by tartrate dehydrogenase/decarboxylase / D-malate dehydrogenase: DJ40_4010.
* 4-Carboxy-4-hydroxy-2-oxoadipate <=> Oxaloacetate. 4-Carboxy-4-hydroxy-2-oxoadipate <=> Oxaloacetate + Pyruvate (R00350, EC 4.1.3.17). Catalysed by 4-hydroxy-4-methyl-2-oxoglutarate aldolase: ligK.
* 4-Hydroxy-2-oxoglutarate <=> Glyoxylate. 4-Hydroxy-2-oxoglutarate <=> Pyruvate + Glyoxylate (R00470, EC 4.1.3.42). Catalysed by 2-dehydro-3-deoxyphosphogluconate aldolase / (4S)-4-hydroxy-2-oxoglutarate aldolase: eda.
* L-Asparagine <=> L-Aspartate. ATP + L-Aspartate + Ammonia <=> AMP + Diphosphate + L-Asparagine (R00483, EC 6.3.1.1). Catalysed by aspartate--ammonia ligase: asnA (DJ40_2424).
* L-Asparagine <=> L-Aspartate. L-Asparagine + H2O <=> L-Aspartate + Ammonia (R00485, EC 3.5.1.1). Catalysed by L-asparaginase: ansA (DJ40_218), ansB (DJ40_816).
* L-Asparagine <=> L-Aspartate. ATP + L-Aspartate + L-Glutamine + H2O <=> AMP + Diphosphate + L-Asparagine + L-Glutamate (R00578, EC 6.3.5.4). Catalysed by asparagine synthase (glutamine-hydrolysing): asnB (DJ40_1152).
* ITP <=> IDP. ITP + H2O <=> IDP + Orthophosphate (R00719, EC 3.6.1.73). Catalysed by inosine/xanthosine triphosphatase: DJ40_1776.
* ITP <=> IMP. ITP + H2O <=> IMP + Diphosphate (R00720, EC 3.6.1.66). Catalysed by XTP/dITP diphosphohydrolase: rdgB; nucleoside triphosphate diphosphatase: mazG.
* ITP <=> IDP. ATP + IDP <=> ADP + ITP (R00722, EC 2.7.4.6). Catalysed by nucleoside-diphosphate kinase: ndk.
* Ethanol <=> Acetaldehyde. Ethanol + NAD+ <=> Acetaldehyde + NADH + H+ (R00754, EC 1.1.1.1). Catalysed by S-(hydroxymethyl)glutathione dehydrogenase / alcohol dehydrogenase: DJ40_695; acetaldehyde dehydrogenase / alcohol dehydrogenase: adhE.
* Mannitol <=> D-Fructose. Mannitol + NAD+ <=> D-Fructose + NADH + H+ (R00868, EC 1.1.1.11). Catalysed by D-arabinitol 4-dehydrogenase: DJ40_64.
* D-Sorbitol <=> D-Fructose. D-Sorbitol + NAD+ <=> D-Fructose + NADH + H+ (R00875, EC 1.1.1.-). Catalysed by galactitol 2-dehydrogenase / sorbitol dehydrogenase: DJ40_910.
* D-Ribose <=> D-Ribose 5-phosphate. ATP + D-Ribose <=> ADP + D-Ribose 5-phosphate (R01051, EC 2.7.1.15). Catalysed by ribokinase: rbsK (DJ40_2419), DJ40_2805.
* ADP-ribose <=> D-Ribose 5-phosphate. ADP-ribose + H2O <=> AMP + D-Ribose 5-phosphate (R01054, EC 3.6.1.13, 3.6.1.-). Catalysed by ADP-ribose diphosphatase: nudF (DJ40_3026); ADP compounds hydrolase: nudE (DJ40_2639).
* Butanal <=> Butanoyl-CoA. Butanal + CoA + NAD+ <=> Butanoyl-CoA + NADH + H+ (R01172, EC 1.2.1.10). Catalysed by acetaldehyde dehydrogenase / alcohol dehydrogenase: adhE.
* 2-Oxosuccinamate <=> Oxaloacetate. 2-Oxosuccinamate + H2O <=> Oxaloacetate + Ammonia (R00348, EC 3.5.1.3). Catalysed by omega-amidase: DJ40_1493.
* 5-Methylcytosine <=> Thymine. 5-Methylcytosine + H2O <=> Thymine + Ammonia (R01411, EC 3.5.4.1). Catalysed by cytosine/creatinine deaminase: codA.
* D-Xylose <=> D-Xylulose (R01432, EC 5.3.1.5). Catalysed by xylose isomerase: xylA.
* Cob(I)alamin <=> Cobamide coenzyme. ATP + Cob(I)alamin <=> Triphosphate + Cobamide coenzyme (R01492, EC 2.5.1.17). Catalysed by cob(I)alamin adenosyltransferase: cobO.
* Deoxycytidine <=> dCMP. dCMP + H2O <=> Deoxycytidine + Orthophosphate (R01664, EC 3.1.3.5, 3.1.3.89, 3.1.3.-). Catalysed by 5'-nucleotidase: DJ40_1151; 5'/3'-nucleotidase: surE; 5'-deoxynucleotidase: yfbR; pyrimidine 5'-nucleotidase: DJ40_88; 5'-nucleotidase / UDP-sugar diphosphatase: DJ40_1339.
* Pyridoxal <=> Pyridoxamine. Pyridoxamine + H2O + Oxygen <=> Pyridoxal + Ammonia + Hydrogen peroxide (R01710, EC 1.4.3.5). Catalysed by pyridoxamine 5'-phosphate oxidase: pdxH.
* Pyridoxal <=> Pyridoxine. Pyridoxine + Oxygen <=> Pyridoxal + Hydrogen peroxide (R01711, EC 1.4.3.5). Catalysed by pyridoxamine 5'-phosphate oxidase: pdxH.
* (R)-S-Lactoylglutathione <=> (R)-Lactate. (R)-S-Lactoylglutathione + H2O <=> Glutathione + (R)-Lactate (R01736, EC 3.1.2.6). Catalysed by hydroxyacylglutathione hydrolase: gloB (DJ40_3520), DJ40_792.
* 2-Keto-D-gluconic acid <=> D-Gluconic acid. D-Gluconic acid + NADP+ <=> 2-Keto-D-gluconic acid + NADPH + H+ (R01739, EC 1.1.1.215). Catalysed by glyoxylate/hydroxypyruvate/2-ketogluconate reductase: ghrB.
* O-Acetyl-L-homoserine <=> L-Homoserine. Acetyl-CoA + L-Homoserine <=> CoA + O-Acetyl-L-homoserine (R01776, EC 2.3.1.31). Catalysed by homoserine O-succinyltransferase/O-acetyltransferase: metA.
